Nucleotide excision repair - Pandoraea pnomenusa DSM 16536
KEGG pathway ppnm03420
Organism: Pandoraea pnomenusa DSM 16536 (Prokaryotes > Bacteria > Betaproteobacteria > Pandoraea)
The steps and any description are KEGG's general ones. This genome's genes are matched to them by orthology.
Class: Genetic Information Processing > Replication and repair

Nucleotide excision repair (NER) is a mechanism to recognize and repair bulky DNA damage caused by compounds, environmental carcinogens, and exposure to UV-light. In humans hereditary defects in the NER pathway are linked to at least three diseases: xeroderma pigmentosum (XP), Cockayne syndrome (CS), and trichothiodystrophy (TTD). The repair of damaged DNA involves at least 30 polypeptides within two different sub-pathways of NER known as transcription-coupled repair (TCR-NER) and global genome repair (GGR-NER). TCR refers to the expedited repair of lesions located in the actively transcribed strand of genes by RNA polymerase II (RNAP II). In GGR-NER the first step of damage recognition involves XPC-hHR23B complex together with XPE complex (in prokaryotes, uvrAB complex). The following steps of GGR-NER and TCR-NER are similar.

Genes
  LV28_03795: transcription-repair coupling factor [K03723; EC 5.6.2.4]
  LV28_14665: excinuclease ABC subunit
  LV28_17330: ABC-ATPase UvrA [K03701]
  LV28_09775: excinuclease ABC subunit [K03703]
